795 (SBRG/Pseudomonas_putida_GEMs), a genome-scale metabolic model of an organism or community that the file does not name: subsystems with one or two reactions
The model file names no subsystems; reactions are grouped by the subsystem or pathway that their identifiers have in BiGG, VMH, KEGG or MetaCyc, so a group may be only a fragment of its pathway.

1. 3 oxoadipyl CoA thiolase, EC 2.3.1.16, 2.3.1.174
   CoA + 3-Oxoadipyl-CoA => Acetyl-CoA + Succinyl-CoA  (cytosol)
   Genes: paaJ or a795_04661
Subsystem: Benzoate degradation

1. 4 hydroxy benzyl alcohol dehydrogenase
   4-Hydroxy-benzyl alcohol + NAD+ <=> 4-Hydroxybenzaldehyde + H+ + NADH  (cytosol)
Subsystem: Cofactor and Prosthetic Group Biosynthesis, Thiamine Metabolism

1. N acetyl diamonbutyric acid acylase
   N alpha AcetylL 2 4 diaminobutyrate + H2O => L-2,4-Diaminobutanoate + Acetate + H+  (cytosol)
   Genes: PP_4423
2. DABA aminotransferase, EC 2.6.1.76
   L-2,4-Diaminobutanoate + 2-Oxoglutarate + H+ <=> L-Aspartate 4-semialdehyde + L-Glutamate  (cytosol)
   Genes: PP_4223
Subsystem: Alternate Carbon and Nitrogen source, Ectoine Metabolism

1. adenosylhomocysteinase, EC 3.3.1.1
   S-Adenosyl-L-homocysteine + H2O <=> Adenosine + L-Homocysteine  (cytosol)
   Genes: PP_4976
2. Acireductone dioxygenase, EC 1.13.11.54
   1,2-Dihydroxy-5-(methylthio)pent-1-en-3-one + O2 => 2-keto-4-methylthiobutyrate + Formate + H+  (cytosol)
   Genes: 12633_01394
Subsystem: Methionine and cysteine metabolism

1. aldehyde dehydrogenase formaldehyde NAD, EC 1.2.1.1
   Formaldehyde + H2O + NAD+ => Formate + 2 H+ + NADH  (cytosol)
   Genes: PP_3970 or 12633_00358
2. Nitronate Monooxygenase
   Ethanolamine + Reduced FMN + O2 => Acetaldehyde + FMN + 6 H+ + Nitrite  (cytosol)
   Genes: 31800_03036
Subsystem: Redox Metabolism

1. B alanine pyruvate aminotransferase, EC 2.6.1.18
   Beta-Alanine + Pyruvate <=> L-Alanine + Malonate semialdehyde  (cytosol)
   Genes: PP_0596 or 12633_01712 or 12633_05307
Subsystem: beta-Alanine metabolism

1. ATP maintenance requirement, EC 3.6.1.15, 3.6.1.3, 3.6.1.5
   ATP + H2O => ADP + H+ + Phosphate  (cytosol)
2. nucleoside triphosphatase ATP, EC 3.6.1.15
   ATP + H2O => ADP + H+ + Phosphate  (cytosol)
   Genes: PP_4903
Subsystem: Biomass and maintenance functions

1. biotin acetyl CoA carboxylase ligase, EC 6.3.4.15
   ATP + Biotin + H+ => Biotinyl 5 AMP + Diphosphate  (cytosol)
   Genes: PP_0437
Subsystem: Biotin metabolism

1. catalase, EC 1.11.1.6
   2 Hydrogen peroxide => 2 H2O + O2  (cytosol)
   Genes: PP_0115 or PP_3668
2. superoxide dismutase, EC 1.15.1.1
   2 H+ + 2 Superoxide anion => Hydrogen peroxide + O2  (cytosol)
   Genes: 12633_00976 or 12633_04484
Subsystem: ROS Detoxification

1. choline dehydrogenase, EC 1.1.99.1
   Choline + NAD+ => Betaine aldehyde + H+ + NADH  (cytosol)
   Genes: 12633_02849 or 12633_03178 or 12633_05181
Subsystem: Other Amino Acid Metabolism

1. dihydroneopterin aldolase, EC 4.1.2.25
   Dihydroneopterin => 2 Amino 4 hydroxy 6 hydroxymethyl 7 8 dihydropteridine + Glycolaldehyde  (cytosol)
   Genes: PP_0392
2. dihydropteroate synthase, EC 2.5.1.15
   2 Amino 4 hydroxy 6 hydroxymethyl 7 8 dihydropteridine + 4-Aminobenzoate => Dihydropteroate + H2O  (cytosol)
   Genes: PP_4717 or 12633_04752
Subsystem: Folate biosynthesis

1. fatty acid CoA ligase decanoate, EC 6.2.1.3
   ATP + CoA + Decanoate (n-C10:0) => AMP + Decanoyl-CoA (n-C10:0CoA) + Diphosphate  (cytosol)
   Genes: PP_4549 or PP_4550
2. B-ketoacyl synthetase (Iso-C16:0), EC 2.3.1.41
   17 H+ + Isobutyryl-CoA + 6 Malonyl CoA + 12 NADPH => 6 CO2 + 7 CoA + Fatty acid (iso-C16:0) + 5 H2O + 12 NADP+  (cytosol)
   Genes: 31800_03193
Subsystem: Fatty acid synthesis

1. fatty acid CoA ligase tetradecanoate, EC 6.2.1.3
   ATP + CoA + Tetradecanoate (n-C14:0) => AMP + Diphosphate + Tetradecanoyl-CoA (n-C14:0CoA)  (cytosol)
   Genes: PP_4549 or PP_4550
Subsystem: Fatty Acid Degradation

1. formate dehydrogenase, EC 1.2.1.2
   Formate + NAD+ => CO2 + NADH  (cytosol)
   Genes: (PP_0489 and PP_0490 and PP_0491 and PP_0492) or 12633_00531
Subsystem: Methane metabolism

1. gluconate 2 dehydrogenase periplasm
   D-Gluconate [compartment p] + Ubiquinone-8 [cytosol] <=> 2-Dehydro-D-gluconate [compartment p] + Ubiquinol-8 [cytosol]
   Genes: PP_3382 and PP_3383 and PP_3384
2. phosphogluconate 2 dehydrogenase, EC 1.1.1.43
   6-Phospho-2-dehydro-D-gluconate + NADPH <=> 6-Phospho-D-gluconate + 2 H+ + NADP+  (cytosol)
   Genes: PP_3376
Subsystem: Glycolysis

1. glycogen synthase ADPGlc 4 units, EC 2.4.1.21
   4 ADPglucose => 4 ADP + Glycogen 4 units linear glucan + 4 H+  (cytosol)
   Genes: PP_4050
Subsystem: Glycogen and sucrose metabolism

1. glyoxalate carboligase, EC 4.1.1.47
   2 Glyoxylate + H+ => 2-Hydroxy-3-oxopropanoate + CO2  (cytosol)
   Genes: 12633_03887
2. Glycolate dehydrogenase NAD, EC 1.1.1.26, 1.1.1.29, 1.1.1.79
   Glyoxylate + H+ + NADH => Glycolate + NAD+  (cytosol)
   Genes: PP_0762
Subsystem: Glyoxylate Metabolism

1. D Glyceraldehyde dehydrogenase, EC 1.2.1.3
   D-Glyceraldehyde + H2O + NAD+ <=> (R)-Glycerate + 2 H+ + NADH  (cytosol)
   Genes: PP_0545 or PP_2694
Subsystem: Glycerolipid metabolism

1. glycerate dehydrogenase, EC 1.1.1.29
   H+ + Hydroxypyruvate + NADH <=> (R)-Glycerate + NAD+  (cytosol)
   Genes: PP_0762
2. Threonine Aldolase, EC 4.1.2.5
   L-Threonine <=> Acetaldehyde + Glycine  (cytosol)
   Genes: PP_0321
Subsystem: Glycine, serine, alanine, and threonine metabolism

1. hydroxymethylglutaryl CoA lyase, EC 4.1.3.4
   Hydroxymethylglutaryl CoA => Acetoacetate + Acetyl-CoA  (cytosol)
   Genes: PP_3540
Subsystem: Terpenoid backbone biosynthesis

1. Heme oxygenase 1, EC 1.14.99.3
   5 H+ + 3 NADPH + 3 O2 + Protoheme => Biliverdin cytosol + Carbon monoxide + Fe2+ + 3 H2O + 3 NADP+  (cytosol)
   Genes: hemO or PP_2582
Subsystem: Heme Degradation

1. 5 Methylcytosine aminohydrolase, EC 3.5.2.3
   5-Methylcytosine + H2O + H+ => Ammonium + Thymine  (cytosol)
   Genes: codA
2. CTP synthase  NH3, EC 6.3.4.2
   ATP + Ammonium + UTP => ADP + CTP + 2 H+ + Phosphate  (cytosol)
   Genes: PP_1610 or 12633_01180
Subsystem: Nucleotide Metabolism

1. methylmalonate semialdehyde dehydrogenase malonic semialdehyde, EC 1.2.1.27
   CoA + Malonate semialdehyde + NAD+ => Acetyl-CoA + CO2 + NADH  (cytosol)
   Genes: PP_0597
Subsystem: Inositol Metabolism

1. precorrin 8X methylmutase, EC 5.4.1.2
   H+ + Precorrin 8 => Hydrogenobyrinate  (cytosol)
   Genes: PP_4828 or 12633_04950
2. Precorrin 5 Precorrin 6X, EC 2.1.1.152
   S-Adenosyl-L-methionine + H2O + Precorrin 5 => Acetate + S-Adenosyl-L-homocysteine + H+ + Precorrin 6A  (cytosol)
   Genes: PP_3763
Subsystem: Cofactor biosynthesis: Vitamin B12

1. pyruvate dehydrogenase lipoamide, EC 1.2.4.1
   H+ + Lipoamide + Pyruvate => S-Acetyldihydrolipoamide + CO2  (cytosol)
   Genes: 12633_00373
2. pyruvate dehydrogenase dihydrolipoamide reversible, EC 2.3.1.12
   S-Acetyldihydrolipoamide + CoA <=> Acetyl-CoA + Dihydrolipoamide  (cytosol)
   Genes: PP_0338
Subsystem: Gluconeogenesis

1. L Phenylalanine tetrahydrobiopterinoxygen oxidoreductase Tetrahydromonapterin, EC 1.14.16.1
   O2 + L-Phenylalanine + Tetrahydromonapterin => Dihydromonapterin + H2O + L-Tyrosine  (cytosol)
   Genes: phhA and phhB
Subsystem: Aromatic Compounds Degradation, Homogentisate pathway

1. polyphosphate kinase, EC 2.7.4.1
   ATP + Diphosphate <=> ADP + Inorganic triphosphate  (cytosol)
   Genes: PP_5217
2. polyphosphate kinase, EC 2.7.4.1
   ATP + Phosphate <=> ADP + Diphosphate  (cytosol)
   Genes: PP_5217
Subsystem: Respiration

1. polyphosphate utilization GDP dependent, EC 2.7.4.1
   47 GDP + Polyphosphate 50 => 47 GTP + Inorganic triphosphate  (cytosol)
   Genes: PP_5217
2. polyphosphate kinase PolyP synthesis, EC 2.7.4.1
   47 ATP + Inorganic triphosphate <=> 47 ADP + Polyphosphate 50  (cytosol)
   Genes: PP_5217
Subsystem: Inorganic polyphosphates metabolism

1. sulfate adenylyltransferase, EC 2.7.7.4
   ATP + H+ + Sulfate => Adenosine 5'-phosphosulfate + Diphosphate  (cytosol)
   Genes: (PP_1303 and PP_1304) or 12633_04558
2. Nucleoside-diphosphatase (dUDP), EC 3.6.1.23
   DUDP + H2O => DUMP + H+ + Phosphate  (cytosol)
   Genes: PP_5286
Subsystem: Nucleotides

1. urease, EC 3.5.1.5
   H2O + 2 H+ + Urea => CO2 + 2 Ammonium  (cytosol)
   Genes: 12633_02383 or 12633_02384 or 12633_02385
Subsystem: UREA CYCLE

1. Glutamate---ammonia ligase,, EC 6.3.1.2
   ATP + L-Glutamate + Ammonium => ADP + L-Glutamine + H+ + Phosphate  (cytosol)
   Genes: PP_5046
Subsystem: Glutamate metabolism;Nitrogen metabolism

1. pantetheine-4-phosphate adenylyltransferase, EC 2.7.7.3
   ATP + H+ + Pantetheine 4'-phosphate => Dephospho-CoA + Diphosphate  (cytosol)
   Genes: PP_5123
Subsystem: Cofactor and Prosthetic Group Biosynthesis, Pantothenate and CoA Biosynthesis

1. Mannose 1 phosphate guanylyltransferase, EC 2.7.7.13
   GTP + H+ + D-Mannose 1-phosphate => GDP-D-mannose + Diphosphate  (cytosol)
   Genes: PP_1277
2. D sorbitol dehydrogenase  D fructose producing, EC 1.1.1.14, 1.1.1.15
   NAD+ + D-Sorbitol => D-Fructose + H+ + NADH  (cytosol)
   Genes: gutB
Subsystem: Fructose and mannose metabolism

1. Phosphoribosylamine---glycine ligase, EC 6.3.4.13
   ATP + Glycine + 5-Phospho-beta-D-ribosylamine => ADP + N1-(5-Phospho-D-ribosyl)glycinamide + H+ + Phosphate  (cytosol)
   Genes: PP_4823
Subsystem: Purine metabolism (De novo)

1. Glutamate---cysteine ligase, EC 6.3.2.2
   ATP + L-Cysteine + L-Glutamate => ADP + Gamma-L-Glutamyl-L-cysteine + H+ + Phosphate  (cytosol)
   Genes: PP_0243 or PP_3253
2. Glutathione synthase, EC 6.3.2.3
   ATP + Gamma-L-Glutamyl-L-cysteine + Glycine => ADP + Reduced glutathione + 2 H+ + Phosphate  (chloroplast)
   Genes: 12633_05115
Subsystem: Glutamate metabolism;Glutathione metabolism

1. Carboxylesterase (cocaine) (er), EC 3.1.1.84
   Cocaine + H2O => Benzoate + Ecgonine methyl ester + H+  (endoplasmic reticulum)
   Genes: 31800_04892
Subsystem: Alkaloid biosynthesis II

1. Ferredoxin---NADP+ reductase, EC 1.18.1.2
   2 Reduced ferredoxin + H+ + NADP+ => 2 Oxidized ferredoxin + NADPH  (cytosol)
   Genes: 12633_02803 or 12633_01208
Subsystem: Photosynthesis

1. 4-hydroxy-tetrahydrodipicolinate synthase
   L-Aspartate 4-semialdehyde + Pyruvate => (2S,4S)-4-Hydroxy-2,3,4,5-tetrahydrodipicolinate + H2O + H+  (cytosol)
   Genes: 12633_01557 or 12633_02141 or 12633_04143 or 12633_04166 or 12633_04186
Subsystem: Amino acid metabolism: Lysine biosynthesis

1. 4 hydroxyphenylacetate 3 monooxygenase nadh, EC 1.14.14.9
   4-Hydroxyphenylacetate + H+ + NADH + O2 => 3-4-Dihydroxyphenylacetate + H2O + NAD+  (cytosol)
   Genes: 12633_03061
Subsystem: 4 hydroxyphenylacetate catabolism

1. 3 alpha-hydroxysteroid dehydrogenase (type 3), EC 1.1.1.50
   5alpha-androstane-3,17-dione + H+ + NADH => Andrstrn c + NAD+  (endoplasmic reticulum)
   Genes: 12633_02680
Subsystem: Steroid Metabolism

1. Phosphatase (pan4p), EC 3.1.3.-
   H2O + Pantetheine 4'-phosphate => Phosphate + Pantetheine  (cytosol)
   Genes: 31800_02513
Subsystem: CoA Catabolism

1. Retinol dehydrogenase (9-cis,NADPH), EC 1.1.1.-
   NADP+ + 9-cis-retinol => H+ + NADPH + Cis-9-retinal  (cytosol)
   Genes: 31800_01094 or 31800_03031
Subsystem: VITAMIN A METABOLISM

1. Sphinganine oxidoreductase, EC 1.3.99.-
   FAD + Sphinganine => FADH2 + Sphingosine cytosol  (cytosol)
   Genes: 31800_02122 or 31800_02125 or 31800_02126 or 31800_02127 or 31800_03033 or 31800_03034
Subsystem: Sphingolipid metabolism

1. Trans-2-Methyl-5-isopropylhexa-2,5-dienoyl-CoA hydro-lyase (m), EC 4.2.1.17
   H2O + Trans-2-Methyl-5-isopropylhexa-2,5-dienoyl-CoA => 3-Hydroxy-2,6-dimethyl-5-methylene-heptanoyl-CoA  (mitochondrion)
   Genes: 31800_02054 or 31800_02119 or 31800_03028
Subsystem: Limonene and pinene degradation

1. Hyaluronan synthase
   Hyaluronan biosynthesis, precursor 1 [extracellular space] + UDP-N-acetyl-D-glucosamine [cytosol] + UDP-D-glucuronate [cytosol] => 2 H+ [cytosol] + Hyaluronan [extracellular space] + 2 UDP [cytosol]
   Genes: 31800_03073
Subsystem: Hyaluronan metabolism

1. Rubredoxin oxidoreductase
   NADH + 2 Rubredoxin oxidized => H+ + NAD+ + 2 Rubredoxin reduced  (cytosol)
   Genes: 12633_05428
2. NAD-linked hydrogenase, EC 1.12.1.2, 1.12.1.5
   H+ + NADH => Hydrogen + NAD+  (cytosol)
   Genes: 12633_01722
Subsystem: Energy Metabolism

1. Ornithine carbamoyltransferase, EC 2.1.3.3
   Carbamoyl phosphate + Ornithine => L-Citrulline + H+ + Phosphate  (cytosol)
   Genes: 12633_04348
Subsystem: Arginine and proline metabolism;Urea cycle and metabolism of amino groups

1. Celluase
   Cellulose (n=4 repeating units) + H2O => 2 Cellobiose  (cytosol)
   Genes: 12633_02139
Subsystem: Cellulose Metabolism

1. Choline dehydrogenase  FAD dependent, EC 1.1.99.1
   Choline + FAD => Betaine aldehyde + FADH2  (cytosol)
   Genes: 12633_01698 or 12633_05182
Subsystem: Other function

1. FMN reductase NADPH dependent
   FMN + H+ + NADPH => Reduced FMN + NADP+  (cytosol)
   Genes: 12633_03296
2. 5,6-dimethylbenzimidazole synthase
   Reduced FMN + H+ + NADH + O2 => Dialurate + 5,6-Dimethylbenzimidazole + D-Erythrose 4-phosphate + H2O + NAD+  (cytosol)
   Genes: 12633_01241
Subsystem: Cofactor biosynthesis: Riboflavin biosynthesis

1. UTP:alpha-D-glucose-1-phosphate uridylyltransferase
   D-Glucose 1-phosphate + H+ + UTP => Diphosphate + UDPglucose  (chloroplast)
   Genes: 12633_00442 or 12633_03496
Subsystem: Nucleotide sugar metabolism

1. Salicylate NADH oxygen oxidoreductase 1-hydroxylating
   2 H+ + NADH + O2 + Salicylate => Catechol + CO2 + H2O + NAD+  (cytosol)
   Genes: 12633_00243 or 12633_03047 or 12633_03197
2. Alpha-D-Glucose 1-epimerase
   D-Glucose => Beta-D-Glucose  (cytosol)
   Genes: 12633_05446
Subsystem: Carbohydrate Metabolism

1. Glyceraldehyde-3-phosphate dehydrogenase
   Glyceraldehyde 3-phosphate + NAD+ + Phosphate => 3-Phospho-D-glyceroyl phosphate + NADH + H+  (cytosol)
   Genes: 12633_02502
Subsystem: Energy Production and Conversion

1. Glucokinase, EC 2.7.1.2
   ATP + D-Glucose => ADP + Beta D glucose 6 phosphate + H+  (cytosol)
   Genes: 12633_01033
Subsystem: GlycolysisGluconeogenesis

1. Homoserine dehydrogenase, EC 1.1.1.3
   L-Aspartate 4-semialdehyde + H+ + NADPH => L-Homoserine + NADP+  (chloroplast)
   Genes: 12633_01097
Subsystem: Glycine, serine and threonine metabolism;Lysine biosynthesis

1. Lauroyl acyltransferase to tetra-acyl KDO2 lipid A
   Dodecanoyl-ACP (n-C12:0ACP) + KDO(2)-lipid IV(A) => Acyl carrier protein + KDO2-(lauroyl)-lipid4  (cytosol)
   Genes: 12633_01300
Subsystem: Lipopolysaccharide biosynthesis

1. Pantoate---beta-alanine ligase, EC 6.3.2.1
   Beta-Alanine + ATP + (R)-Pantoate => AMP + H+ + (R)-Pantothenate + Diphosphate  (cytosol)
   Genes: 12633_04731
Subsystem: Pantothenate and CoA biosynthesis

1. 4-hydroxythreonine-4-phosphate dehydrogenase
   NAD+ + O-Phospho-4-hydroxy-L-threonine => 2-Amino-3-phosphonopropanoate + H+ + NADH  (cytosol)
   Genes: 12633_00438
Subsystem: Cofactor biosynthesis: Vitamin B6

1. Phenylalanine hydroxylase
   O2 + L-Phenylalanine + Tetrahydrobiopterin => 4a-Hydroxytetrahydrobiopterin + L-Tyrosine  (cytosol)
   Genes: 12633_04032
Subsystem: Amino acid metabolism: Phenylalanine, Tyrosine, Tryptophan biosynthesis

1. Riboflavin synthase, EC 2.5.1.9
   2 6,7-Dimethyl-8-(1-D-ribityl)lumazine + H+ => 4-(1-D-Ribitylamino)-5-aminouracil + Riboflavin  (chloroplast)
   Genes: 12633_02454 or 12633_00561
Subsystem: Riboflavin metabolism

1. Uricase, EC 1.7.3.3
   2 H2O + O2 + Urate => Allantoin + CO2 + Hydrogen peroxide  (cytosol)
   Genes: 12633_03876
Subsystem: Nucleotides and nucleic acids

1. UDP N acetylglucosamine 4 epimerase, EC 5.1.3.2, 5.1.3.7
   UDP-N-acetyl-D-glucosamine => UDP N acetyl D galactosamine  (cytosol)
   Genes: 12633_00546
Subsystem: Aminosugars metabolism

1. formaldehyde dismutase, EC 1.2.99.4
   2 Formaldehyde + H2O <=> Formate + H+ + Methanol  (cytosol)
   Genes: fdhA
Subsystem: Formaldehyde Metabolism

1. Serine O-acetyltransferase, EC 2.3.1.30
   Acetyl-CoA + L-Serine => O-Acetyl-L-serine + CoA  (cytosol)
   Genes: PP_0228 or cysE or PP_1110 or PP_3136
Subsystem: Cysteine metabolism;Sulfur metabolism

1. acetoin dehydrogenase
   R Acetoin + CoA + NAD+ => Acetaldehyde + Acetyl-CoA + H+ + NADH  (cytosol)
   Genes: acoA and acoB and acoC and PP_0556
Subsystem: Alternate Carbon, Butanediol Metabolism

1. 3-Hydroxyphenylacetic acid permease to cytoplasm
   3-Hydroxyphenylacetic acid [compartment p] + Phosphoenolpyruvate [cytosol] <=> 3-Hydroxyphenylacetic acid [cytosol] + Phosphate [cytosol] + Pyruvate [cytosol]
   Genes: mhaC
Subsystem: Aromatic Acid Breakdown